One subsystem of 89152.0 (lanl/friendlyNets), a genome-scale metabolic model of Peptacetobacter hiranonis: 3 reactions and 5 genes.
The model file names no subsystems; reactions are grouped by the subsystem or pathway that their identifiers have in BiGG, VMH, KEGG or MetaCyc, so a group may be only a fragment of its pathway.

1. Glutathione:hydrogen-peroxide oxidoreductase, EC 1.11.1.9
   2 GSH + H2O2 -> Oxidized glutathione + 2 H2O  (cytosol)
   Genes: WP_083780541.1

2. glutathione gamma-glutamylaminopeptidase, EC 2.3.2.2, 3.4.19.13
   H2O + GSH <-> L-Glutamate + Cys-Gly  (cytosol)
   Genes: KGNDJEFE_RS06535 [WP_006440302.1]

3. L-cysteinylglycine dipeptidase, EC 3.4.11.1, 3.4.11.2, 3.4.11.23
   Cys-Gly + H2O <-> Glycine + L-Cysteine  (cytosol)
   Genes: map [WP_006440520.1] or KGNDJEFE_RS09920 [WP_006440753.1] or KGNDJEFE_RS04240 [WP_148881799.1]

Subsystem: Glutathione metabolism